KBase model GCF_000017545.1: Fatty acid elongation
Organism: Fervidobacterium nodosum Rt17-B1
11 reactions and 2 genes.
The model file names no subsystems; reactions are grouped by the subsystem or pathway that their identifiers have in BiGG, VMH, KEGG or MetaCyc, so a group may be only a fragment of its pathway.

reaction | equation | compartment | EC | gene rule | PMID
Hexanoyl-CoA:acetyl-CoA C-acyltransferase | Acetyl-CoA + Hexanoyl-CoA <=> CoA + 3-Oxooctanoyl-CoA | cytosol | 2.3.1.16 | FNOD_RS01610 | -
(S)-Hydroxydecanoyl-CoA hydro-lyase | (S)-Hydroxydecanoyl-CoA <=> H2O + (2E)-Decenoyl-CoA | cytosol | 4.2.1.17, 4.2.1.74 | FNOD_RS06170 | -
(S)-3-Hydroxydodecanoyl-CoA hydro-lyase | (S)-3-Hydroxydodecanoyl-CoA <=> H2O + (2E)-Dodecenoyl-CoA | cytosol | 4.2.1.17, 4.2.1.74 | FNOD_RS06170 | -
(S)-3-Hydroxyhexadecanoyl-CoA hydro-lyase | (S)-3-Hydroxyhexadecanoyl-CoA <=> H2O + (2E)-Hexadecenoyl-CoA | cytosol | 4.2.1.17, 4.2.1.74 | FNOD_RS06170 | -
Octanoyl-CoA:acetyl-CoA C-acyltransferase | Acetyl-CoA + Octanoyl-CoA <=> CoA + 3-Oxodecanoyl-CoA | cytosol | 2.3.1.16 | FNOD_RS01610 | -
myristoyl-CoA:acetylCoA C-myristoyltransferase | Acetyl-CoA + Myristoyl-CoA <=> CoA + 3-Oxopalmitoyl-CoA | cytosol | 2.3.1.155, 2.3.1.16 | FNOD_RS01610 | -
(S)-Hydroxyoctanoyl-CoA hydro-lyase | (S)-Hydroxyoctanoyl-CoA <=> H2O + (2E)-Octenoyl-CoA | cytosol | 4.2.1.17, 4.2.1.74 | FNOD_RS06170 | -
Decanoyl-CoA:acetyl-CoA C-acyltransferase | Acetyl-CoA + Decanoyl-CoA <=> CoA + 3-Oxododecanoyl-CoA | cytosol | 2.3.1.16 | FNOD_RS01610 | -
butanoyl-CoA:acetyl-CoA C-butanoyltransferase | Acetyl-CoA + Butyryl-CoA <=> CoA + 3-Oxohexanoyl-CoA | cytosol | 2.3.1.16, 2.3.1.9 | FNOD_RS01610 or FNOD_RS01610 | -
(S)-3-Hydroxytetradecanoyl-CoA hydro-lyase | (S)-3-Hydroxytetradecanoyl-CoA <=> H2O + (2E)-Tetradecenoyl-CoA | cytosol | 4.2.1.17, 4.2.1.74 | FNOD_RS06170 | -
Lauroyl-CoA:acetyl-CoA C-acyltransferase | Acetyl-CoA + Lauroyl-CoA <=> CoA + 3-Oxotetradecanoyl-CoA | cytosol | 2.3.1.16 | FNOD_RS01610 | -

Genes: FNOD_RS01610, FNOD_RS06170